Cardiolipin Biosynthesis CL(11:0/18:0/23:0/23:0) (SMP0610889)

Organism: Rattus norvegicus
Category: Metabolite Pathway / Metabolic
Propagated by homology from SMP0185173

Summary
Cardiolipin (CL) is an important component of the inner mitochondrial membrane where it constitutes about 20% of the total lipid composition. It is essential for the optimal function of numerous enzymes that are involved in mitochondrial energy metabolism (Wikipedia). Cardiolipin biosynthesis occurs mainly in the mitochondria, but there also exists an alternative synthesis route for CDP-diacylglycerol that takes place in the endoplasmic reticulum. This second route may supplement this pathway. All membrane-localized enzymes are coloured dark green in the image. First, dihydroxyacetone phosphate (or glycerone phosphate) from glycolysis is used by the cytosolic enzyme glycerol-3-phosphate dehydrogenase [NAD(+)] to synthesize sn-glycerol 3-phosphate. Second, the mitochondrial outer membrane enzyme glycerol-3-phosphate acyltransferase esterifies an acyl-group to the sn-1 position of sn-glycerol 3-phosphate to form 1-acyl-sn-glycerol 3-phosphate (lysophosphatidic acid or LPA). Third, the enzyme 1-acyl-sn-glycerol-3-phosphate acyltransferase converts LPA into phosphatidic acid (PA or 1,2-diacyl-sn-glycerol 3-phosphate) by esterifying an acyl-group to the sn-2 position of the glycerol backbone. PA is then transferred to the inner mitochondrial membrane to continue cardiolipin synthesis. Fourth, magnesium-dependent phosphatidate cytidylyltransferase catalyzes the conversion of PA into CDP-diacylglycerol. Fifth, CDP-diacylglycerol--glycerol-3-phosphate 3-phosphatidyltransferase synthesizes phosphatidylglycerophosphate (PGP). Sixth, phosphatidylglycerophosphatase and protein-tyrosine phosphatase dephosphorylates PGP to form phosphatidylglycerol (PG). Last, cardiolipin synthase catalyzes the synthesis of cardiolipin by transferring a phosphatidyl group from a second CDP-diacylglycerol to PG. It requires a divalent metal cation cofactor.

References
PMID 15057822, PMID 22673903, PMID 15489334, PMID 15632090